Pathway: Fatty acid biosynthesis - Dietzia sp. DQ12-45-1b
KEGG pathway did00061
Organism: Dietzia sp. DQ12-45-1b (Prokaryotes > Bacteria > Actinomycetota > Dietzia)
Genes are placed on KEGG's reference pathway by orthology. The organism may not use every step.
Only part of this genome's gene assignments is listed here.
Class: Metabolism > Lipid metabolism

[Fatty acid biosynthesis, elongation (module M00083, complete in this genome)]
1) Acetyl-[acyl-carrier protein] + Malonyl-[acyl-carrier protein] => Acetoacetyl-[acp]. Acetyl-[acyl-carrier protein] + Malonyl-[acyl-carrier protein] <=> Acetoacetyl-[acp] + CO2 + Acyl-carrier protein (R04355, EC 2.3.1.-). Catalysed by fatty acid synthase, bacteria type: GJR88_01647.
2) Acetoacetyl-[acp] <=> (3R)-3-Hydroxybutanoyl-[acyl-carrier protein]. (3R)-3-Hydroxybutanoyl-[acyl-carrier protein] + NADP+ <=> Acetoacetyl-[acp] + NADPH + H+ (R04533, EC 2.3.1.-). Catalysed by fatty acid synthase, bacteria type: GJR88_01647.
3) (3R)-3-Hydroxybutanoyl-[acyl-carrier protein] <=> But-2-enoyl-[acyl-carrier protein]. (3R)-3-Hydroxybutanoyl-[acyl-carrier protein] <=> But-2-enoyl-[acyl-carrier protein] + H2O (R04428, EC 2.3.1.-). Catalysed by fatty acid synthase, bacteria type: GJR88_01647.
4) But-2-enoyl-[acyl-carrier protein] <=> Butyryl-[acp]. Butyryl-[acp] + NAD+ <=> But-2-enoyl-[acyl-carrier protein] + NADH + H+ (R04429, EC 2.3.1.-). Catalysed by fatty acid synthase, bacteria type: GJR88_01647.
5) Butyryl-[acp] + Malonyl-[acyl-carrier protein] => 3-Oxohexanoyl-[acp]. Butyryl-[acp] + Malonyl-[acyl-carrier protein] <=> 3-Oxohexanoyl-[acp] + CO2 + Acyl-carrier protein (R04952, EC 2.3.1.-). Catalysed by fatty acid synthase, bacteria type: GJR88_01647.
6) 3-Oxohexanoyl-[acp] <=> (3R)-3-Hydroxyhexanoyl-[acyl-carrier protein]. (3R)-3-Hydroxyhexanoyl-[acyl-carrier protein] + NADP+ <=> 3-Oxohexanoyl-[acp] + NADPH + H+ (R04953, EC 2.3.1.-). Catalysed by fatty acid synthase, bacteria type: GJR88_01647.
7) (3R)-3-Hydroxyhexanoyl-[acyl-carrier protein] <=> trans-Hex-2-enoyl-[acp]. (3R)-3-Hydroxyhexanoyl-[acyl-carrier protein] <=> trans-Hex-2-enoyl-[acp] + H2O (R04954, EC 2.3.1.-). Catalysed by fatty acid synthase, bacteria type: GJR88_01647.
8) trans-Hex-2-enoyl-[acp] <=> Hexanoyl-[acp]. Hexanoyl-[acp] + NAD+ <=> trans-Hex-2-enoyl-[acp] + NADH + H+ (R04955, EC 2.3.1.-). Catalysed by fatty acid synthase, bacteria type: GJR88_01647.
9) Hexanoyl-[acp] + Malonyl-[acyl-carrier protein] => 3-Oxooctanoyl-[acp]. Hexanoyl-[acp] + Malonyl-[acyl-carrier protein] <=> 3-Oxooctanoyl-[acp] + CO2 + Acyl-carrier protein (R04957, EC 2.3.1.-). Catalysed by fatty acid synthase, bacteria type: GJR88_01647.
10) 3-Oxooctanoyl-[acp] <=> (3R)-3-Hydroxyoctanoyl-[acyl-carrier protein]. (3R)-3-Hydroxyoctanoyl-[acyl-carrier protein] + NADP+ <=> 3-Oxooctanoyl-[acp] + NADPH + H+ (R04536, EC 2.3.1.-). Catalysed by fatty acid synthase, bacteria type: GJR88_01647.
11) (3R)-3-Hydroxyoctanoyl-[acyl-carrier protein] <=> trans-Oct-2-enoyl-[acp]. (3R)-3-Hydroxyoctanoyl-[acyl-carrier protein] <=> trans-Oct-2-enoyl-[acp] + H2O (R04537, EC 2.3.1.-). Catalysed by fatty acid synthase, bacteria type: GJR88_01647.
12) trans-Oct-2-enoyl-[acp] <=> Octanoyl-[acp]. Octanoyl-[acp] + NAD+ <=> trans-Oct-2-enoyl-[acp] + NADH + H+ (R04958, EC 2.3.1.-). Catalysed by fatty acid synthase, bacteria type: GJR88_01647.
13) Octanoyl-[acp] + Malonyl-[acyl-carrier protein] => 3-Oxodecanoyl-[acp]. Octanoyl-[acp] + Malonyl-[acyl-carrier protein] <=> 3-Oxodecanoyl-[acp] + CO2 + Acyl-carrier protein (R04960, EC 2.3.1.-). Catalysed by fatty acid synthase, bacteria type: GJR88_01647.
14) 3-Oxodecanoyl-[acp] <=> (3R)-3-Hydroxydecanoyl-[acyl-carrier protein]. (3R)-3-Hydroxydecanoyl-[acyl-carrier protein] + NADP+ <=> 3-Oxodecanoyl-[acp] + NADPH (R04534, EC 2.3.1.-). Catalysed by fatty acid synthase, bacteria type: GJR88_01647.
15) (3R)-3-Hydroxydecanoyl-[acyl-carrier protein] <=> trans-Dec-2-enoyl-[acp]. (3R)-3-Hydroxydecanoyl-[acyl-carrier protein] <=> trans-Dec-2-enoyl-[acp] + H2O (R04535, EC 2.3.1.-). Catalysed by fatty acid synthase, bacteria type: GJR88_01647.
16) trans-Dec-2-enoyl-[acp] <=> Decanoyl-[acp]. Decanoyl-[acp] + NAD+ <=> trans-Dec-2-enoyl-[acp] + NADH + H+ (R04961, EC 2.3.1.-). Catalysed by fatty acid synthase, bacteria type: GJR88_01647.
17) Decanoyl-[acp] + Malonyl-[acyl-carrier protein] => 3-Oxododecanoyl-[acp]. Decanoyl-[acp] + Malonyl-[acyl-carrier protein] <=> 3-Oxododecanoyl-[acp] + CO2 + Acyl-carrier protein (R04963, EC 2.3.1.-). Catalysed by fatty acid synthase, bacteria type: GJR88_01647.
18) 3-Oxododecanoyl-[acp] <=> (3R)-3-Hydroxydodecanoyl-[acyl-carrier protein]. (3R)-3-Hydroxydodecanoyl-[acyl-carrier protein] + NADP+ <=> 3-Oxododecanoyl-[acp] + NADPH + H+ (R04964, EC 2.3.1.-). Catalysed by fatty acid synthase, bacteria type: GJR88_01647.
19) (3R)-3-Hydroxydodecanoyl-[acyl-carrier protein] <=> trans-Dodec-2-enoyl-[acp]. (3R)-3-Hydroxydodecanoyl-[acyl-carrier protein] <=> trans-Dodec-2-enoyl-[acp] + H2O (R04965, EC 2.3.1.-). Catalysed by fatty acid synthase, bacteria type: GJR88_01647.
20) trans-Dodec-2-enoyl-[acp] <=> Dodecanoyl-[acyl-carrier protein]. Dodecanoyl-[acyl-carrier protein] + NAD+ <=> trans-Dodec-2-enoyl-[acp] + NADH + H+ (R04724, EC 2.3.1.-). Catalysed by fatty acid synthase, bacteria type: GJR88_01647.
21) Dodecanoyl-[acyl-carrier protein] + Malonyl-[acyl-carrier protein] => 3-Oxotetradecanoyl-[acp]. Dodecanoyl-[acyl-carrier protein] + Malonyl-[acyl-carrier protein] <=> 3-Oxotetradecanoyl-[acp] + CO2 + Acyl-carrier protein (R04726, EC 2.3.1.-). Catalysed by fatty acid synthase, bacteria type: GJR88_01647.
22) 3-Oxotetradecanoyl-[acp] <=> (3R)-3-Hydroxytetradecanoyl-[acyl-carrier protein]. (3R)-3-Hydroxytetradecanoyl-[acyl-carrier protein] + NADP+ <=> 3-Oxotetradecanoyl-[acp] + NADPH + H+ (R04566, EC 2.3.1.-). Catalysed by fatty acid synthase, bacteria type: GJR88_01647.
23) (3R)-3-Hydroxytetradecanoyl-[acyl-carrier protein] <=> trans-Tetradec-2-enoyl-[acp]. (3R)-3-Hydroxytetradecanoyl-[acyl-carrier protein] <=> trans-Tetradec-2-enoyl-[acp] + H2O (R04568, EC 2.3.1.-). Catalysed by fatty acid synthase, bacteria type: GJR88_01647.
24) trans-Tetradec-2-enoyl-[acp] <=> Tetradecanoyl-[acp]. Tetradecanoyl-[acp] + NAD+ <=> trans-Tetradec-2-enoyl-[acp] + NADH + H+ (R04966, EC 2.3.1.-). Catalysed by fatty acid synthase, bacteria type: GJR88_01647.
25) Tetradecanoyl-[acp] + Malonyl-[acyl-carrier protein] => 3-Oxohexadecanoyl-[acp]. Tetradecanoyl-[acp] + Malonyl-[acyl-carrier protein] <=> 3-Oxohexadecanoyl-[acp] + CO2 + Acyl-carrier protein (R04968, EC 2.3.1.-). Catalysed by fatty acid synthase, bacteria type: GJR88_01647.
26) 3-Oxohexadecanoyl-[acp] <=> (3R)-3-Hydroxypalmitoyl-[acyl-carrier protein]. (3R)-3-Hydroxypalmitoyl-[acyl-carrier protein] + NADP+ <=> 3-Oxohexadecanoyl-[acp] + NADPH + H+ (R04543, EC 2.3.1.-). Catalysed by fatty acid synthase, bacteria type: GJR88_01647.
27) (3R)-3-Hydroxypalmitoyl-[acyl-carrier protein] <=> trans-Hexadec-2-enoyl-[acp]. (3R)-3-Hydroxypalmitoyl-[acyl-carrier protein] <=> trans-Hexadec-2-enoyl-[acp] + H2O (R04544, EC 2.3.1.-). Catalysed by fatty acid synthase, bacteria type: GJR88_01647.
28) trans-Hexadec-2-enoyl-[acp] <=> Hexadecanoyl-[acp]. Hexadecanoyl-[acp] + NAD+ <=> trans-Hexadec-2-enoyl-[acp] + NADH + H+ (R04969, EC 2.3.1.-). Catalysed by fatty acid synthase, bacteria type: GJR88_01647.

[Fatty acid biosynthesis, initiation (module M00082, partly present)]
1) Acetyl-CoA <=> Malonyl-CoA. Reaction R00742.
2) Malonyl-CoA => Malonyl-[acyl-carrier protein]. Malonyl-CoA + Acyl-carrier protein <=> CoA + Malonyl-[acyl-carrier protein] (R01626, EC 2.3.1.-). Catalysed by fatty acid synthase, bacteria type: GJR88_01647.
3) From the substrate of step 1: Acetyl-CoA => Acetyl-[acyl-carrier protein]. Acetyl-CoA + Acyl-carrier protein <=> CoA + Acetyl-[acyl-carrier protein] (R01624, EC 2.3.1.-). Catalysed by fatty acid synthase, bacteria type: GJR88_01647.
4) Acetyl-[acyl-carrier protein] + Malonyl-[acyl-carrier protein] => Acetoacetyl-[acp]. Reaction R04355 (GJR88_01647), as in step 1 of module M00083.

[Further reactions]
* Hexadecanoyl-[acp] + Malonyl-[acyl-carrier protein] => 3-Oxostearoyl-[acp]. Hexadecanoyl-[acp] + Malonyl-[acyl-carrier protein] <=> 3-Oxostearoyl-[acp] + Acyl-carrier protein + CO2 (R07762, EC 2.3.1.-). Catalysed by fatty acid synthase, bacteria type: GJR88_01647.
* 3-Oxostearoyl-[acp] <=> (3R)-3-Hydroxyoctadecanoyl-[acyl-carrier protein]. 3-Oxostearoyl-[acp] + NADPH + H+ <=> (3R)-3-Hydroxyoctadecanoyl-[acyl-carrier protein] + NADP+ (R07763, EC 2.3.1.-). Catalysed by fatty acid synthase, bacteria type: GJR88_01647.
* (3R)-3-Hydroxyoctadecanoyl-[acyl-carrier protein] <=> (2E)-Octadecenoyl-[acp]. (3R)-3-Hydroxyoctadecanoyl-[acyl-carrier protein] <=> (2E)-Octadecenoyl-[acp] + H2O (R07764, EC 2.3.1.-). Catalysed by fatty acid synthase, bacteria type: GJR88_01647.
* (2E)-Octadecenoyl-[acp] <=> Octadecanoyl-[acyl-carrier protein]. (2E)-Octadecenoyl-[acp] + NADH + H+ <=> Octadecanoyl-[acyl-carrier protein] + NAD+ (R07765, EC 2.3.1.-). Catalysed by fatty acid synthase, bacteria type: GJR88_01647.
* Hexadecanoyl-[acp] => Palmitoyl-CoA. Hexadecanoyl-[acp] + CoA <=> Palmitoyl-CoA + Acyl-carrier protein (R10700, EC 2.3.1.-). Catalysed by fatty acid synthase, bacteria type: GJR88_01647.
* Malonyl-CoA + Acetyl-CoA => Long-chain acyl-CoA. Acetyl-CoA + n Malonyl-CoA + n NADPH + n NADH + 2n H+ <=> Long-chain acyl-CoA + n CoA + n CO2 + n NADP+ + n NAD+ + n H2O (R12328, EC 2.3.1.-). Catalysed by fatty acid synthase, bacteria type: GJR88_01647.

[Modules complete in this genome]
* Fatty acid biosynthesis, elongation (M00083)
